NP_bin_38_pep (JianfengLiu1/Biohydrogen_GEMs_iMeta): Reactions with no subsystem
Organism: an organism or community that the file does not name
71 reactions and 2 genes.

- H+ + Nicotinamide adenine dinucleotide - reduced + O2 -> Hydrogen peroxide + Nicotinamide adenine dinucleotide in the cytosol. NADH oxidase (EC 1.6.3.1, 1.6.3.3), encoded by NP_bin_38_GM000308 and NP_bin_38_GM000309. Rhea 11264, 11265; KEGG R07171; MetaNetX MNXR102010.
- 5-Methylcytosine <-> in the extracellular space. 5 Methylcytosine exchange, no gene assigned.
- L-alanine-D-glutamate-meso-2,6-diaminoheptanedioate <-> in the extracellular space. L-alanine-D-glutamate-meso-2,6-diaminoheptanedioate exchange, no gene assigned.
- Acetaldehyde <-> in the extracellular space. Acetaldehyde exchange, no gene assigned.
- R Acetoin <-> in the extracellular space. EX actn R LPAREN e RPAREN, no gene assigned.
- 2-Oxoglutarate <-> in the extracellular space. 2-Oxoglutarate exchange, no gene assigned.
- L-Alanine <-> in the extracellular space. L-Alanine exchange, no gene assigned.
- AMP <-> in the extracellular space. AMP exchange, no gene assigned.
- L-Arginine <-> in the extracellular space. L-Arginine exchange, no gene assigned.
- L-Asparagine <-> in the extracellular space. L-Asparagine exchange, no gene assigned.
- L-Aspartate <-> in the extracellular space. L-Aspartate exchange, no gene assigned.
- Beta alanylL alanine <-> in the extracellular space. Beta alanyl L alanine exchange, no gene assigned.
- Biotin <-> in the extracellular space. Biotin exchange, no gene assigned.
- Benzoate <-> in the extracellular space. Benzoate exchange, no gene assigned.
- Calcium <-> in the extracellular space. Calcium exchange (EC 3.6.3.8), no gene assigned.
- Chloride <-> in the extracellular space. Chloride exchange, no gene assigned.
- CMP <-> in the extracellular space. CMP exchange, no gene assigned.
- CO2 <-> in the extracellular space. CO2 exchange, no gene assigned.
- Coenzyme A <-> in the extracellular space. EX coa LPAREN e RPAREN, no gene assigned.
- Co2+ <-> in the extracellular space. Co2+ exchange, no gene assigned.
- Copper <-> in the extracellular space. Cu2+ exchange, no gene assigned.
- L-Cysteine <-> in the extracellular space. L-Cysteine exchange, no gene assigned.
- Deoxyadenosine <-> in the extracellular space. Deoxyadenosine exchange, no gene assigned.
- D-Fructose 6-phosphate <-> in the extracellular space. D-fructose 6-phosphate exchange, no gene assigned.
- Flavin adenine dinucleotide oxidized <-> in the extracellular space. Exchange of Flavin adenine dinucleotide oxidized, no gene assigned.
- Fe2+ <-> in the extracellular space. Fe2+ exchange, no gene assigned.
- Iron (Fe3+) <-> in the extracellular space. Fe3+ exchange, no gene assigned.
- Ferrypyoverdine P putida KT2440 specific <-> in the extracellular space. Ferrypyoverdine  P putida KT2440 specific  exchange, no gene assigned.
- Folate <-> in the extracellular space. EX fol LPAREN e RPAREN, no gene assigned.
- L-Glutamine <-> in the extracellular space. L-Glutamine exchange, no gene assigned.
- L-Glutamate <-> in the extracellular space. L-Glutamate exchange, no gene assigned.
- Glycine <-> in the extracellular space. Glycine exchange, no gene assigned.
- GMP <-> in the extracellular space. GMP exchange, no gene assigned.
- Reduced glutathione <-> in the extracellular space. Reduced glutathione exchange, no gene assigned.
- H2O <-> in the extracellular space. H2O exchange, no gene assigned.
- Hydrogen sulfide <-> in the extracellular space. Hydrogen sulfide exchange, no gene assigned.
- H+ <-> in the extracellular space. H+ exchange, no gene assigned.
- L-Histidine <-> in the extracellular space. L-Histidine exchange, no gene assigned.
- L-Isoleucine <-> in the extracellular space. L-Isoleucine exchange, no gene assigned.
- Potassium <-> in the extracellular space. K+ exchange, no gene assigned.
- L-Lactate <-> in the extracellular space. L-Lactate exchange, no gene assigned.
- L-Leucine <-> in the extracellular space. L-Leucine exchange, no gene assigned.
- L-Lysine <-> in the extracellular space. L-Lysine exchange, no gene assigned.
- L-Malate <-> in the extracellular space. L-Malate exchange, no gene assigned.
- D-Mannose 6-phosphate <-> in the extracellular space. D-Mannose 6-phosphate exchange, no gene assigned.
- D-Methionine <-> in the extracellular space. D-Methionine exchange, no gene assigned.
- L-Methionine <-> in the extracellular space. L-Methionine exchange, no gene assigned.
- Magnesium <-> in the extracellular space. Mg exchange, no gene assigned.
- Manganese <-> in the extracellular space. Mn2+ exchange, no gene assigned.
- Nicotinate <-> in the extracellular space. Nicotinate exchange, no gene assigned.
- Nicotinamide <-> in the extracellular space. Nicotinamide exchange, no gene assigned.
- Ammonium <-> in the extracellular space. Ammonia exchange, no gene assigned.
- NMN <-> in the extracellular space. NMN exchange, no gene assigned.
- Nitrite <-> in the extracellular space. Nitrite exchange, no gene assigned.
- O2 <-> in the extracellular space. O2 exchange, no gene assigned.
- L-Phenylalanine <-> in the extracellular space. L-Phenylalanine exchange, no gene assigned.
- Phosphate <-> in the extracellular space. Phosphate exchange, no gene assigned.
- L-Proline <-> in the extracellular space. L-Proline exchange, no gene assigned.
- Pyoverdine P putida specific <-> in the extracellular space. Pyoverdine  P putida specific  exchange, no gene assigned.
- D-Ribose <-> in the extracellular space. D-Ribose exchange, no gene assigned.
- Riboflavin C17H20N4O6 <-> in the extracellular space. Riboflavin exchange, no gene assigned.
- L-Serine <-> in the extracellular space. L-Serine exchange, no gene assigned.
- Tagatose <-> in the extracellular space. EX_tgt_e, no gene assigned.
- Thiamin <-> in the extracellular space. Thiamin exchange, no gene assigned.
- L-Threonine <-> in the extracellular space. L-Threonine exchange, no gene assigned.
- L-Tryptophan <-> in the extracellular space. L-Tryptophan exchange, no gene assigned.
- L-Tyrosine <-> in the extracellular space. L-Tyrosine exchange, no gene assigned.
- Undecaprenyl phosphate <-> in the extracellular space. Undecaprenyl phosphate exchange, no gene assigned.
- L-Valine <-> in the extracellular space. L-Valine exchange, no gene assigned.
- Zinc <-> in the extracellular space. Zinc exchange, no gene assigned.
- 0.000223 10-Formyltetrahydrofolate + 0.513689 L-Alanine + 0.000223 S-Adenosyl-L-methionine + 0.295792 L-Arginine + 0.241055 L-Asparagine + 0.241055 L-Aspartate + 54.1248 ATP + 0.005205 Calcium + 0.005205 Chloride + 0.000576 Coenzyme A + 0.0001 Co2+ + 0.133508 CTP + 0.000709 Copper + 0.09158 L-Cysteine + 0.026166 DATP + 0.027017 DCTP + 0.027017 DGTP + 0.026166 DTTP + 0.000223 Flavin adenine dinucleotide oxidized + 0.006715 Fe2+ + 0.007808 Iron (Fe3+) + 0.26316 L-Glutamine + 0.26316 L-Glutamate + 0.612638 Glycine + 0.215096 GTP + 48.6015 H2O + 0.094738 L-Histidine + 0.290529 L-Isoleucine + 0.195193 Potassium + 0.450531 L-Leucine + 0.343161 L-Lysine + 0.153686 L-Methionine + 0.008675 Magnesium + 0.000223 5,10-Methylenetetrahydrofolate + 0.000691 Manganese + 0.0001 Menaquinol 8 + 0.001831 Nicotinamide adenine dinucleotide + 0.000447 Nicotinamide adenine dinucleotide phosphate + 0.185265 L-Phenylalanine + 0.221055 L-Proline + 0.000223 Pyridoxal 5'-phosphate + 0.000223 Riboflavin C17H20N4O6 + 0.215792 L-Serine + 0.004338 Sulfate + 0.000223 5,6,7,8-Tetrahydrofolate + 0.000223 Thiamine diphosphate + 0.253687 L-Threonine + 0.056843 L-Tryptophan + 0.137896 L-Tyrosine + 0.1 Undecaprenyl-diphospho-N-acetylmuramoyl-(N-acetylglucosamine)-L-ala-D-glu-meso-2,6-diaminopimeloyl-D-ala-D-ala + 0.144104 UTP + 0.423162 L-Valine + 0.000341 Zinc -> 53.95 ADP + 53.95 H+ + 53.9457 Phosphate + 0.773903 Diphosphate in the cytosol. Biomass reaction, no gene assigned.